Chlorocyclohexane and chlorobenzene degradation in Tolumonas auensis (strain DSM 9187 / TA4)
Subsystem of Path2Models BMID000000141974, a genome-scale metabolic model of Tolumonas auensis (strain DSM 9187 / TA4). It holds 6 reactions and 2 genes.
The model assigns no subsystems; reactions are grouped by the KEGG pathway of their KEGG reaction, so a group may be only a fragment of its pathway. Arrows are two-way because the pipeline did not curate directions.

1. 4-carboxymethylenebut-2-en-4-olide lactonohydrolase (MNXR60298_i), EC 3.1.1.45
   H2O + trans-dienelactone <=> H(+) + maleylacetate  (intracellular)
   Genes: Tola_1754 or MetaCyc_GHEF_1810_MONOMER

2. 4-Carboxymethylenebut-2-en-4-olide lactonohydrolase (MNXR10798_i), EC 3.1.1.45
   H2O + 4-carboxylatomethylenebut-2-en-4-olide <=> H(+) + maleylacetate  (intracellular)
   Genes: Tola_1754 or MetaCyc_GHEF_1810_MONOMER

3. 4-carboxymethylenebut-2-en-4-olide lactonohydrolase (MNXR60296_i), EC 3.1.1.45
   H2O + 2,5-dichloro-trans-dienelactone <=> H(+) + 2,5-dichloro-4-oxohex-2-enedioate(2-)  (intracellular)
   Genes: Tola_1754

4. R05511 (MNXR16163_i), EC 3.1.1.45
   H2O + cis-2-chloro-4-carboxylatomethylenebut-2-en-1,4-olide <=> H(+) + 2-chloromaleylacetate  (intracellular)
   Genes: Tola_1754

5. Protoanemonin lactonohydrolase (MNXR41907_i), EC 3.1.1.45
   H2O + protoanemonin <=> H(+) + cis-Acetylacrylate  (intracellular)
   Genes: Tola_1754

6. 2,3,5-trichlorodienelactone lactonohydrolase (MNXR61046_i), EC 3.1.1.45
   H2O + 2,3,5-Trichlorodienelactone <=> H(+) + 2,3,5-trichloromaleylacetic acid  (intracellular)
   Genes: Tola_1754